Path2Models BMID000000141977: Ubiquinone and other terpenoid-quinone biosynthesis
Organism: Xylella fastidiosa (strain 9a5c)
18 reactions and 9 genes.
The model assigns no subsystems; reactions are grouped by the KEGG pathway of their KEGG reaction, so a group may be only a fragment of its pathway. Arrows are two-way because the pipeline did not curate directions.

reaction | equation | compartment | EC | gene rule | PMID
MNXR3953_i: S-adenosyl-L-methionine:3-(all-trans-octaprenyl)benzene-1,2-diol 2-O-methyltransferase | H(+) + 2-methoxy-6-(all-trans-octaprenyl)phenol + S-adenosyl-L-homocysteine <-> S-adenosyl-L-methionine + 3-(all-trans-octaprenyl)benzene-1,2-diol | intracellular | 2.1.1.222, 2.1.1.64 | XF2471 | -
MNXR15867_i: R04987 | 3-(all-trans-octaprenyl)benzene-1,2-diol + H2O + NADP(+) <-> H(+) + 2-octaprenylphenol + dioxygen + NADPH | intracellular | 1.14.13.- | XF1833 | -
MNXR18370_i: 2-polyprenylphenol,NADPH:oxygen oxidoreductase (6-hydroxylating) | H2O + NADP(+) + 2-Polyprenyl-6-hydroxyphenol <-> H(+) + dioxygen + 2-Polyprenylphenol + NADPH | intracellular | - | XF1833 | -
MNXR60918_i: R08775 | H2O + NADP(+) + 2-Polyprenyl-3-methyl-5-hydroxy-6-methoxy-1,4-benzoquinone <-> H(+) + dioxygen + NADPH + 2-Polyprenyl-3-methyl-6-methoxy-1,4-benzoquinone | intracellular | 1.14.13.- | XF1538 or XF0834 | -
MNXR60917_i: R08774 | S-adenosyl-L-homocysteine + 2-Polyprenyl-3-methyl-6-methoxy-1,4-benzoquinone <-> S-adenosyl-L-methionine + 2-Polyprenyl-6-methoxy-1,4-benzoquinone | intracellular | 2.1.1.201 | XF1487 | -
MNXR18374_i: R08773 | H2O + 2-Polyprenyl-6-methoxy-1,4-benzoquinone <-> dioxygen + 2-Polyprenyl-6-methoxyphenol | intracellular | 1.14.13.- | XF0835 | -
MNXR18371_i: S-adenosyl-L-methionine:3-polyprenylcatechol 1-O-methyltransferase | H(+) + S-adenosyl-L-homocysteine + 2-Polyprenyl-6-methoxyphenol <-> S-adenosyl-L-methionine + 2-Polyprenyl-6-hydroxyphenol | intracellular | 2.1.1.222 | XF2471 | -
MNXR60921_i: R08781 | S-adenosyl-L-homocysteine + Ubiquinone <-> S-adenosyl-L-methionine + 2-Polyprenyl-3-methyl-5-hydroxy-6-methoxy-1,4-benzoquinone | intracellular | 2.1.1.114, 2.1.1.64 | XF2471 | -
MNXR59897_i: R05614 | H(+) + S-adenosyl-L-homocysteine + Ubiquinone-8 <-> S-adenosyl-L-methionine + 5-hydroxy-6-methoxy-3-methyl-2-octaprenyl-1,4-benzoquinone | intracellular | 2.1.1.64 | XF2471 | -
MNXR60025_i: 2-Octaprenyl-3-methyl-6-methoxy-1,4-benzoquinone ,NADPH2:oxygen oxidoreductase | H2O + NADP(+) + 5-hydroxy-6-methoxy-3-methyl-2-octaprenyl-1,4-benzoquinone <-> H(+) + dioxygen + NADPH + 2-Octaprenyl-3-methyl-6-methoxy-1,4-benzoquinone | intracellular | 1.14.13.- | XF0834 | -
MNXR56039_i: methyltransferase | H(+) + S-adenosyl-L-homocysteine + 2-Octaprenyl-3-methyl-6-methoxy-1,4-benzoquinone <-> S-adenosyl-L-methionine + 6-methoxy-2-octaprenyl-1,4-benzoquinone | intracellular | 2.1.1.163, 2.1.1.201 | XF1487 | -
MNXR36135_i: R04989 | 2-methoxy-6-(all-trans-octaprenyl)phenol + dioxygen + NADPH <-> 6-methoxy-2-octaprenyl-1,4-benzoquinone + H2O + NADP(+) | intracellular | 1.14.13.- | XF0835 | -
MNXR59753_i: R04984 | H(+) + H2O + NADP(+) + 2-Hexaprenyl-3-methyl-5-hydroxy-6-methoxy-1,4-benzoquinone <-> H(+) + dioxygen + NADPH + 2-Hexaprenyl-3-methyl-6-methoxy-1,4-benzoquinone | intracellular | 1.14.13.- | XF1538 | -
MNXR60302_i: R06859 | H(+) + Phylloquinone + S-adenosyl-L-homocysteine <-> S-adenosyl-L-methionine + demethylphylloquinone | intracellular | 2.1.1.163 | XF1487 | -
MNXR59755_i: S-adenosyl-L-methione:demethylmenaquinone methyltransferase | H(+) + S-adenosyl-L-homocysteine + Menaquinone <-> S-adenosyl-L-methionine + 2-Demethylmenaquinone | intracellular | 2.1.1.163 | XF1487 | -
MNXR32524_i: L-tyrosine:2-oxoglutarate aminotransferase | 2-oxoglutarate + L-tyrosine zwitterion <-> 3-(4-hydroxyphenyl)pyruvate + L-glutamate | intracellular | 2.6.1.1, 2.6.1.5, 2.6.1.57, 2.6.1.9 | XF2218 or XF0036 | -
MNXR59756_i: Polyisopentenylpyrolinate:4-hydroxybenzoate nonaprenyltransferase | H(+) + diphosphate(3-) + 4-Hydroxy-3-polyprenylbenzoate <-> 4-hydroxybenzoate + all-trans-Polyprenyl diphosphate | intracellular | 2.5.1.-, 2.5.1.39 | XF0068 | -
MNXR55621_i: all-trans-octaprenyl-diphosphate:4-hydroxybenzoate 3-octaprenyltransferase | 4-hydroxybenzoate + all-trans-Octaprenyl diphosphate <-> diphosphate(3-) + 4-hydroxy-3-octaprenylbenzoate | intracellular | 2.5.1.-, 2.5.1.39 | XF0068 | -